Glycerophospholipid metabolism in Nostoc sp. PCC 7107
Subsystem of Path2Models BMID000000142773, a genome-scale metabolic model of Nostoc sp. PCC 7107. It holds 11 reactions and 10 genes.
The model assigns no subsystems; reactions are grouped by the KEGG pathway of their KEGG reaction, so a group may be only a fragment of its pathway. Arrows are two-way because the pipeline did not curate directions.

1. sn-Glycero-3-phosphoethanolamine glycerophosphohydrolase (MNXR2803_i), EC 3.1.4.2, 3.1.4.46
   H2O + sn-glycero-3-phosphoethanolamine zwitterion ⇌ H(+) + ethanolamine + sn-glycerol 3-phosphate(2-)  (intracellular)
   Genes: Nos7107_0396 or Nos7107_2134
   KEGG R01470

2. acyl-CoA:sn-glycerol-3-phosphate 1-O-acyltransferase (MNXR6027_i), EC 2.3.1.15
   CoA + 1-acyl-sn-glycerol 3-phosphate ⇌ acyl-CoA + sn-glycerol 3-phosphate(2-)  (intracellular)
   Genes: Nos7107_1756 or Nos7107_3262
   KEGG R00851

3. acyl-CoA:1-acyl-sn-glycerol-3-phosphate 2-O-acyltransferase (MNXR7806_i), EC 2.3.1.51
   a 1,2-diacylglycerol-3-phosphate + CoA ⇌ 1-acyl-sn-glycerol 3-phosphate + acyl-CoA  (intracellular)
   Genes: Nos7107_1759
   KEGG R02241

4. sn-Glycerol-3-phosphate:NAD+ 2-oxidoreductase (MNXR2438_i), EC 1.1.1.261, 1.1.1.8, 1.1.1.94
   H(+) + NADH(2-) + glycerone phosphate ⇌ sn-glycerol 3-phosphate(2-) + NAD(+)  (intracellular)
   Genes: Nos7107_4513
   KEGG R00842

5. sn-Glycerol-3-phosphate:NADP+ 2-oxidoreductase (MNXR2439_i), EC 1.1.1.261, 1.1.1.94
   H(+) + NADPH + glycerone phosphate ⇌ NADP(+) + sn-glycerol 3-phosphate(2-)  (intracellular)
   Genes: Nos7107_4513
   KEGG R00844

6. sn-Glycero-3-phosphocholine glycerophosphohydrolase (MNXR2802_i), EC 3.1.4.2, 3.1.4.46
   H2O + L-alpha-glycerophosphocholine ⇌ H(+) + sn-glycerol 3-phosphate(2-) + choline  (intracellular)
   Genes: Nos7107_0396 or Nos7107_2134
   KEGG R01030

7. CDP-diacylglycerol:sn-glycerol-3-phosphate 3-phosphatidyltransferase (MNXR1099_i), EC 2.7.8.5
   H(+) + CMP + 3-(3-sn-phosphatidyl)-sn-glycerol 1-phosphate ⇌ a CDP-diacylglycerol + sn-glycerol 3-phosphate(2-)  (intracellular)
   Genes: Nos7107_0468 or Nos7107_5011
   KEGG R01801

8. CTP:phosphatidate cytidyltransferase (MNXR5890_i), EC 2.7.7.41
   H(+) + diphosphate(3-) + a CDP-diacylglycerol ⇌ H(+) + a 1,2-diacylglycerol-3-phosphate + CTP(3-)  (intracellular)
   Genes: Nos7107_4008
   KEGG R01799

9. ATP:1,2-diacylglycerol 3-phosphotransferase (MNXR1417_i), EC 2.7.1.107
   H(+) + a 1,2-diacylglycerol-3-phosphate + ADP ⇌ ATP + 1,2-diacyl-sn-glycerol  (intracellular)
   Genes: Nos7107_5032
   KEGG R02240

10. 1,2-diacyl-sn-glycerol 3-phosphate phosphohydrolase (MNXR4097_i), EC 3.1.3.4, 3.1.3.81
   1,2-diacyl-sn-glycerol + phosphate ⇌ a 1,2-diacylglycerol-3-phosphate + H2O  (intracellular)
   Genes: Nos7107_5032
   KEGG R02239

11. CTP:1,2-diacyl-sn-glycerol 3-phosphotransferase (MNXR61271_i), EC 2.7.1.174
   H(+) + a 1,2-diacylglycerol-3-phosphate + CDP ⇌ 1,2-diacyl-sn-glycerol + CTP(3-)  (intracellular)
   Genes: Nos7107_5032
   KEGG R09944